Transport in an organism or community that the file does not name (part 38 of 67)
Subsystem of HepG2_ecModel (SysBioChalmers/EnzymeConstrained_humanModels), a genome-scale metabolic model of an organism or community that the file does not name. It holds 14305 reactions and 619 genes.
The model file names no subsystems; reactions are grouped by the subsystem or pathway that their identifiers have in BiGG, VMH, KEGG or MetaCyc, so a group may be only a fragment of its pathway.

8226. (No27) (HMR_0926No27)
   5.46162e-08 prot_Q6Y288 [extracellular] + pmet_HMR_0926 [cytosol] → LacCer pool [cytosol] + UDP [cytosol]

8227. (No28) (HMR_0926No28)
   5.46162e-08 prot_Q495W5 [extracellular] + pmet_HMR_0926 [cytosol] → LacCer pool [cytosol] + UDP [cytosol]

8228. (No29) (HMR_0926No29)
   5.46162e-08 prot_Q6UX72 [extracellular] + pmet_HMR_0926 [cytosol] → LacCer pool [cytosol] + UDP [cytosol]

8229. (No1) (HMR_8379No1)
   pmet_HMR_8379 [cytosol] + 0.000298686 prot_Q9BRB3 [extracellular] → N-acetyl-D-glucosaminylphosphatidylinositol [cytosol] + UDP [cytosol]

8230. (No1) (HMR_8380No1)
   H2O [cytosol] + N-acetyl-D-glucosaminylphosphatidylinositol [cytosol] + 1.66135e-07 prot_Q9Y2B2 [extracellular] → 6-(alpha-D-glucosaminyl)-1-phosphatidyl-1D-myo-inositol [cytosol] + acetate [cytosol]
   Genes: PIGL

8231. (No2) (HMR_8379No2)
   pmet_HMR_8379 [cytosol] + 0.000298686 prot_Q14442 [extracellular] → N-acetyl-D-glucosaminylphosphatidylinositol [cytosol] + UDP [cytosol]

8232. (No3) (HMR_8379No3)
   pmet_HMR_8379 [cytosol] + 0.000298686 prot_Q92535 [extracellular] → N-acetyl-D-glucosaminylphosphatidylinositol [cytosol] + UDP [cytosol]

8233. (No4) (HMR_8379No4)
   pmet_HMR_8379 [cytosol] + 0.000298686 prot_Q96I23 [extracellular] → N-acetyl-D-glucosaminylphosphatidylinositol [cytosol] + UDP [cytosol]

8234. (No5) (HMR_8379No5)
   pmet_HMR_8379 [cytosol] + 0.000298686 prot_P37287 [extracellular] → N-acetyl-D-glucosaminylphosphatidylinositol [cytosol] + UDP [cytosol]

8235. (No6) (HMR_8379No6)
   pmet_HMR_8379 [cytosol] + 0.000298686 prot_P57054 [extracellular] → N-acetyl-D-glucosaminylphosphatidylinositol [cytosol] + UDP [cytosol]

8236. (No1) (HMR_7185No1)
   0.000298686 prot_Q9BRB3 [extracellular] + pmet_HMR_7185 [endoplasmic reticulum] → N-acetyl-D-glucosaminylphosphatidylinositol [endoplasmic reticulum] + UDP [endoplasmic reticulum]

8237. (No1) (HMR_7186No1)
   H2O [endoplasmic reticulum] + N-acetyl-D-glucosaminylphosphatidylinositol [endoplasmic reticulum] + 1.66135e-07 prot_Q9Y2B2 [extracellular] → 6-(alpha-D-glucosaminyl)-1-phosphatidyl-1D-myo-inositol [endoplasmic reticulum] + acetate [endoplasmic reticulum]
   Genes: PIGL

8238. (No2) (HMR_7185No2)
   0.000298686 prot_Q14442 [extracellular] + pmet_HMR_7185 [endoplasmic reticulum] → N-acetyl-D-glucosaminylphosphatidylinositol [endoplasmic reticulum] + UDP [endoplasmic reticulum]

8239. (No3) (HMR_7185No3)
   0.000298686 prot_Q92535 [extracellular] + pmet_HMR_7185 [endoplasmic reticulum] → N-acetyl-D-glucosaminylphosphatidylinositol [endoplasmic reticulum] + UDP [endoplasmic reticulum]

8240. (No4) (HMR_7185No4)
   0.000298686 prot_Q96I23 [extracellular] + pmet_HMR_7185 [endoplasmic reticulum] → N-acetyl-D-glucosaminylphosphatidylinositol [endoplasmic reticulum] + UDP [endoplasmic reticulum]

8241. (No5) (HMR_7185No5)
   0.000298686 prot_P37287 [extracellular] + pmet_HMR_7185 [endoplasmic reticulum] → N-acetyl-D-glucosaminylphosphatidylinositol [endoplasmic reticulum] + UDP [endoplasmic reticulum]

8242. (No6) (HMR_7185No6)
   0.000298686 prot_P57054 [extracellular] + pmet_HMR_7185 [endoplasmic reticulum] → N-acetyl-D-glucosaminylphosphatidylinositol [endoplasmic reticulum] + UDP [endoplasmic reticulum]

8243. (No1) (HMR_8383No1)
   5.08751e-08 prot_Q9H3S5 [extracellular] + pmet_HMR_8383 [endoplasmic reticulum] → dolichyl-phosphate [endoplasmic reticulum] + mgacpail heparan sulfate [endoplasmic reticulum]

8244. (No1) (HMR_8384No1)
   dolichyl-phosphate-D-mannose [endoplasmic reticulum] + mgacpail heparan sulfate [endoplasmic reticulum] + 5.08751e-08 prot_Q9NUD9 [extracellular] → dolichyl-phosphate [endoplasmic reticulum] + m2gacpail heparan sulfate [endoplasmic reticulum]
   Genes: PIGV

8245. (No1) (HMR_8385No1)
   dolichyl-phosphate-D-mannose [endoplasmic reticulum] + m2gacpail heparan sulfate [endoplasmic reticulum] + 5.08751e-08 prot_Q92521 [extracellular] → dolichyl-phosphate [endoplasmic reticulum] + m3gacpail heparan sulfate [endoplasmic reticulum]
   Genes: PIGB

8246. (No1) (HMR_8394No1)
   m3gacpail heparan sulfate [endoplasmic reticulum] + PE-LD pool [endoplasmic reticulum] + 2.89352e-08 prot_O95427 [extracellular] → 1,2-diacylglycerol-LD-PE pool [endoplasmic reticulum] + m2emgacpail heparan sulfate [endoplasmic reticulum]
   Genes: PIGN

8247. (No1) (HMR_8389No1)
   dolichyl-phosphate-D-mannose [endoplasmic reticulum] + m2emgacpail heparan sulfate [endoplasmic reticulum] + 5.08751e-08 prot_Q86VD9 [extracellular] → dolichyl-phosphate [endoplasmic reticulum] + m3emgacpail heparan sulfate [endoplasmic reticulum]
   Genes: PIGZ

8248. (No1) (HMR_8392No1)
   m2gacpail heparan sulfate [endoplasmic reticulum] + PE-LD pool [endoplasmic reticulum] + 2.89352e-08 prot_O95427 [extracellular] → 1,2-diacylglycerol-LD-PE pool [endoplasmic reticulum] + memgacpail heparan sulfate [endoplasmic reticulum]
   Genes: PIGN

8249. (No1) (HMR_8388No1)
   dolichyl-phosphate-D-mannose [endoplasmic reticulum] + memgacpail heparan sulfate [endoplasmic reticulum] + 5.08751e-08 prot_Q92521 [extracellular] → dolichyl-phosphate [endoplasmic reticulum] + m2emgacpail heparan sulfate [endoplasmic reticulum]
   Genes: PIGB

8250. (No1) (HMR_8391No1)
   mgacpail heparan sulfate [endoplasmic reticulum] + PE-LD pool [endoplasmic reticulum] + 2.89352e-08 prot_O95427 [extracellular] → 1,2-diacylglycerol-LD-PE pool [endoplasmic reticulum] + emgacpail heparan sulfate [endoplasmic reticulum]
   Genes: PIGN

8251. (No1) (HMR_8387No1)
   dolichyl-phosphate-D-mannose [endoplasmic reticulum] + emgacpail heparan sulfate [endoplasmic reticulum] + 5.08751e-08 prot_Q9NUD9 [extracellular] → dolichyl-phosphate [endoplasmic reticulum] + memgacpail heparan sulfate [endoplasmic reticulum]
   Genes: PIGV

8252. (No2) (HMR_8383No2)
   pmet_HMR_8383 [endoplasmic reticulum] + 5.08751e-08 prot_Q8TBF5 [extracellular] → dolichyl-phosphate [endoplasmic reticulum] + mgacpail heparan sulfate [endoplasmic reticulum]

8253. (No1) (HMR_8393No1)
   pmet_HMR_8393 [endoplasmic reticulum] + 2.89352e-08 prot_Q07326 [extracellular] → 1,2-diacylglycerol-LD-PE pool [endoplasmic reticulum] + em3gacpail heparan sulfate [endoplasmic reticulum]

8254. (No1) (HMR_8397No1)
   em3gacpail heparan sulfate [endoplasmic reticulum] + PE-LD pool [endoplasmic reticulum] + 2.89352e-08 prot_O95427 [extracellular] → 1,2-diacylglycerol-LD-PE pool [endoplasmic reticulum] + em2emgacpail heparan sulfate [endoplasmic reticulum]
   Genes: PIGN

8255. (No1) (HMR_8390No1)
   dolichyl-phosphate-D-mannose [endoplasmic reticulum] + em2emgacpail heparan sulfate [endoplasmic reticulum] + 5.08751e-08 prot_Q86VD9 [extracellular] → dolichyl-phosphate [endoplasmic reticulum] + mem2emgacpail heparan sulfate [endoplasmic reticulum]
   Genes: PIGZ

8256. (No2) (HMR_8393No2)
   pmet_HMR_8393 [endoplasmic reticulum] + 2.89352e-08 prot_Q8TEQ8 [extracellular] → 1,2-diacylglycerol-LD-PE pool [endoplasmic reticulum] + em3gacpail heparan sulfate [endoplasmic reticulum]

8257. (No3) (HMR_8393No3)
   pmet_HMR_8393 [endoplasmic reticulum] + 2.89352e-08 prot_Q5H8A4 [extracellular] → 1,2-diacylglycerol-LD-PE pool [endoplasmic reticulum] + em3gacpail heparan sulfate [endoplasmic reticulum]

8258. (No1) (HMR_8395No1)
   2.89352e-08 prot_Q07326 [extracellular] + pmet_HMR_8395 [endoplasmic reticulum] → 1,2-diacylglycerol-LD-PE pool [endoplasmic reticulum] + emem2gacpail heparan sulfate [endoplasmic reticulum]

8259. (No1) (HMR_8399No1)
   emem2gacpail heparan sulfate [endoplasmic reticulum] + PE-LD pool [endoplasmic reticulum] + 2.89352e-08 prot_O95427 [extracellular] → 1,2-diacylglycerol-LD-PE pool [endoplasmic reticulum] + gpi heparan sulfate [endoplasmic reticulum]
   Genes: PIGN

8260. (No2) (HMR_8395No2)
   2.89352e-08 prot_Q5H8A4 [extracellular] + pmet_HMR_8395 [endoplasmic reticulum] → 1,2-diacylglycerol-LD-PE pool [endoplasmic reticulum] + emem2gacpail heparan sulfate [endoplasmic reticulum]

8261. (No1) (HMR_8396No1)
   2.89352e-08 prot_Q07326 [extracellular] + pmet_HMR_8396 [endoplasmic reticulum] → 1,2-diacylglycerol-LD-PE pool [endoplasmic reticulum] + em2emgacpail heparan sulfate [endoplasmic reticulum]

8262. (No2) (HMR_8396No2)
   2.89352e-08 prot_Q8TEQ8 [extracellular] + pmet_HMR_8396 [endoplasmic reticulum] → 1,2-diacylglycerol-LD-PE pool [endoplasmic reticulum] + em2emgacpail heparan sulfate [endoplasmic reticulum]

8263. (No3) (HMR_8396No3)
   2.89352e-08 prot_Q5H8A4 [extracellular] + pmet_HMR_8396 [endoplasmic reticulum] → 1,2-diacylglycerol-LD-PE pool [endoplasmic reticulum] + em2emgacpail heparan sulfate [endoplasmic reticulum]

8264. (No1) (HMR_8398No1)
   2.89352e-08 prot_Q07326 [extracellular] + pmet_HMR_8398 [endoplasmic reticulum] → 1,2-diacylglycerol-LD-PE pool [endoplasmic reticulum] + gpi heparan sulfate [endoplasmic reticulum]

8265. (No2) (HMR_8398No2)
   2.89352e-08 prot_Q5H8A4 [extracellular] + pmet_HMR_8398 [endoplasmic reticulum] → 1,2-diacylglycerol-LD-PE pool [endoplasmic reticulum] + gpi heparan sulfate [endoplasmic reticulum]

8266. (No1) (HMR_8401No1)
   2.89352e-08 prot_Q07326 [extracellular] + pmet_HMR_8401 [endoplasmic reticulum] → 1,2-diacylglycerol-LD-PE pool [endoplasmic reticulum] + mem2emgacpail heparan sulfate [endoplasmic reticulum]

8267. (No2) (HMR_8401No2)
   2.89352e-08 prot_Q8TEQ8 [extracellular] + pmet_HMR_8401 [endoplasmic reticulum] → 1,2-diacylglycerol-LD-PE pool [endoplasmic reticulum] + mem2emgacpail heparan sulfate [endoplasmic reticulum]

8268. (No3) (HMR_8401No3)
   2.89352e-08 prot_Q5H8A4 [extracellular] + pmet_HMR_8401 [endoplasmic reticulum] → 1,2-diacylglycerol-LD-PE pool [endoplasmic reticulum] + mem2emgacpail heparan sulfate [endoplasmic reticulum]

8269. (No1) (HMR_8402No1)
   pmet_HMR_8402 [endoplasmic reticulum] + 7.01459e-10 prot_Q96S52 [extracellular] → em2emgacpail [endoplasmic reticulum] + gpi [endoplasmic reticulum]

8270. (No1) (HMR_8403No1)
   em2emgacpail [endoplasmic reticulum] + H2O [endoplasmic reticulum] + 2.20109e-08 prot_Q75T13 [extracellular] → dem2emgacpail [endoplasmic reticulum] + palmitate [endoplasmic reticulum]
   Genes: PGAP1

8271. (No2) (HMR_8402No2)
   pmet_HMR_8402 [endoplasmic reticulum] + 7.01459e-10 prot_Q9H490 [extracellular] → em2emgacpail [endoplasmic reticulum] + gpi [endoplasmic reticulum]

8272. (No3) (HMR_8402No3)
   pmet_HMR_8402 [endoplasmic reticulum] + 7.01459e-10 prot_Q969N2 [extracellular] → em2emgacpail [endoplasmic reticulum] + gpi [endoplasmic reticulum]

8273. (No4) (HMR_8402No4)
   pmet_HMR_8402 [endoplasmic reticulum] + 7.01459e-10 prot_Q92643 [extracellular] → em2emgacpail [endoplasmic reticulum] + gpi [endoplasmic reticulum]

8274. (No5) (HMR_8402No5)
   pmet_HMR_8402 [endoplasmic reticulum] + 7.01459e-10 prot_O43292 [extracellular] → em2emgacpail [endoplasmic reticulum] + gpi [endoplasmic reticulum]

8275. (No1) (HMR_8404No1)
   7.01459e-10 prot_Q96S52 [extracellular] + pmet_HMR_8404 [endoplasmic reticulum] → gpi [endoplasmic reticulum] + gpi [endoplasmic reticulum]

8276. (No1) (HMR_8405No1)
   gpi [endoplasmic reticulum] + H2O [endoplasmic reticulum] + 2.20109e-08 prot_Q75T13 [extracellular] → dgpi [endoplasmic reticulum] + palmitate [endoplasmic reticulum]
   Genes: PGAP1

8277. (No2) (HMR_8404No2)
   7.01459e-10 prot_Q9H490 [extracellular] + pmet_HMR_8404 [endoplasmic reticulum] → gpi [endoplasmic reticulum] + gpi [endoplasmic reticulum]

8278. (No3) (HMR_8404No3)
   7.01459e-10 prot_Q969N2 [extracellular] + pmet_HMR_8404 [endoplasmic reticulum] → gpi [endoplasmic reticulum] + gpi [endoplasmic reticulum]

8279. (No4) (HMR_8404No4)
   7.01459e-10 prot_Q92643 [extracellular] + pmet_HMR_8404 [endoplasmic reticulum] → gpi [endoplasmic reticulum] + gpi [endoplasmic reticulum]

8280. (No5) (HMR_8404No5)
   7.01459e-10 prot_O43292 [extracellular] + pmet_HMR_8404 [endoplasmic reticulum] → gpi [endoplasmic reticulum] + gpi [endoplasmic reticulum]

8281. (No1) (HMR_8406No1)
   7.01459e-10 prot_Q96S52 [extracellular] + pmet_HMR_8406 [endoplasmic reticulum] → gpi [endoplasmic reticulum] + m3gacpail [endoplasmic reticulum]

8282. (No2) (HMR_8406No2)
   7.01459e-10 prot_Q9H490 [extracellular] + pmet_HMR_8406 [endoplasmic reticulum] → gpi [endoplasmic reticulum] + m3gacpail [endoplasmic reticulum]

8283. (No3) (HMR_8406No3)
   7.01459e-10 prot_Q969N2 [extracellular] + pmet_HMR_8406 [endoplasmic reticulum] → gpi [endoplasmic reticulum] + m3gacpail [endoplasmic reticulum]

8284. (No4) (HMR_8406No4)
   7.01459e-10 prot_Q92643 [extracellular] + pmet_HMR_8406 [endoplasmic reticulum] → gpi [endoplasmic reticulum] + m3gacpail [endoplasmic reticulum]

8285. (No5) (HMR_8406No5)
   7.01459e-10 prot_O43292 [extracellular] + pmet_HMR_8406 [endoplasmic reticulum] → gpi [endoplasmic reticulum] + m3gacpail [endoplasmic reticulum]

8286. (No1) (HMR_8407No1)
   7.01459e-10 prot_Q96S52 [extracellular] + pmet_HMR_8407 [endoplasmic reticulum] → gpi [endoplasmic reticulum] + mem2emgacpail [endoplasmic reticulum]

8287. (No2) (HMR_8407No2)
   7.01459e-10 prot_Q9H490 [extracellular] + pmet_HMR_8407 [endoplasmic reticulum] → gpi [endoplasmic reticulum] + mem2emgacpail [endoplasmic reticulum]

8288. (No3) (HMR_8407No3)
   7.01459e-10 prot_Q969N2 [extracellular] + pmet_HMR_8407 [endoplasmic reticulum] → gpi [endoplasmic reticulum] + mem2emgacpail [endoplasmic reticulum]

8289. (No4) (HMR_8407No4)
   7.01459e-10 prot_Q92643 [extracellular] + pmet_HMR_8407 [endoplasmic reticulum] → gpi [endoplasmic reticulum] + mem2emgacpail [endoplasmic reticulum]

8290. (No5) (HMR_8407No5)
   7.01459e-10 prot_O43292 [extracellular] + pmet_HMR_8407 [endoplasmic reticulum] → gpi [endoplasmic reticulum] + mem2emgacpail [endoplasmic reticulum]

8291. (No1) (HMR_1985No1)
   2.17014e-06 prot_P05093 [extracellular] + pmet_HMR_1985 [cytosol] → 4-androstene-3,17-dione [cytosol] + acetate [cytosol] + H2O [cytosol] + NADP+ [cytosol]

8292. (No1) (HMR_2014No1)
   4-androstene-3,17-dione [cytosol] + H+ [cytosol] + NADPH [cytosol] + 0.00277778 prot_P51857 [extracellular] → 5alpha-androstane-3,17-dione [cytosol] + NADP+ [cytosol]
   Genes: AKR1D1

8293. (reversible) (No1) (HMR_2014_REVNo1)
   5alpha-androstane-3,17-dione [cytosol] + NADP+ [cytosol] + 0.0014245 prot_P51857 [extracellular] → 4-androstene-3,17-dione [cytosol] + H+ [cytosol] + NADPH [cytosol]
   Genes: AKR1D1

8294. (No2) (HMR_1985No2)
   pmet_HMR_1985 [cytosol] + 0.0524109 prot_Q9BYV7 [extracellular] → 4-androstene-3,17-dione [cytosol] + acetate [cytosol] + H2O [cytosol] + NADP+ [cytosol]

8295. (No1) (HMR_1312No1)
   5.55556e-06 prot_Q15185 [extracellular] + pmet_HMR_1312 [cytosol] → prostaglandin E2 [cytosol]

8296. (No2) (HMR_1312No2)
   5.55556e-06 prot_Q9H7Z7 [extracellular] + pmet_HMR_1312 [cytosol] → prostaglandin E2 [cytosol]

8297. (No1) (HMR_1321No1)
   pmet_HMR_1321 [cytosol] + 0.000213675 prot_O95059 [extracellular] → prostaglandin E2 [cytosol]

8298. (No2) (HMR_1321No2)
   pmet_HMR_1321 [cytosol] + 0.000213675 prot_Q96GP6 [extracellular] → prostaglandin E2 [cytosol]

8299. (No1) (HMR_1327No1)
   1.14312e-06 prot_Q9BTZ2 [extracellular] + pmet_HMR_1327 [cytosol] → H+ [cytosol] + NADPH [cytosol] + prostaglandin E2 [cytosol]

8300. (No2) (HMR_1327No2)
   1.14312e-06 prot_P16152 [extracellular] + pmet_HMR_1327 [cytosol] → H+ [cytosol] + NADPH [cytosol] + prostaglandin E2 [cytosol]

8301. (No3) (HMR_1327No3)
   1.10668e-06 prot_P42330 [extracellular] + pmet_HMR_1327 [cytosol] → H+ [cytosol] + NADPH [cytosol] + prostaglandin E2 [cytosol]

8302. (No1) (HMR_1367No1)
   2.02758e-07 prot_P10620 [extracellular] + pmet_HMR_1367 [cytosol] → S-(PGJ2)-glutathione [cytosol]

8303. (No2) (HMR_1367No2)
   2.02758e-07 prot_Q9H4Y5 [extracellular] + pmet_HMR_1367 [cytosol] → S-(PGJ2)-glutathione [cytosol]

8304. (No3) (HMR_1367No3)
   2.02758e-07 prot_Q99735 [extracellular] + pmet_HMR_1367 [cytosol] → S-(PGJ2)-glutathione [cytosol]

8305. (No4) (HMR_1367No4)
   2.02758e-07 prot_O43708 [extracellular] + pmet_HMR_1367 [cytosol] → S-(PGJ2)-glutathione [cytosol]

8306. (No5) (HMR_1367No5)
   2.02758e-07 prot_P09488 [extracellular] + pmet_HMR_1367 [cytosol] → S-(PGJ2)-glutathione [cytosol]

8307. (No6) (HMR_1367No6)
   2.02758e-07 prot_P21266 [extracellular] + pmet_HMR_1367 [cytosol] → S-(PGJ2)-glutathione [cytosol]

8308. (No7) (HMR_1367No7)
   2.02758e-07 prot_O14880 [extracellular] + pmet_HMR_1367 [cytosol] → S-(PGJ2)-glutathione [cytosol]

8309. (No8) (HMR_1367No8)
   2.02758e-07 prot_P78417 [extracellular] + pmet_HMR_1367 [cytosol] → S-(PGJ2)-glutathione [cytosol]

8310. (No9) (HMR_1367No9)
   2.02758e-07 prot_Q03013 [extracellular] + pmet_HMR_1367 [cytosol] → S-(PGJ2)-glutathione [cytosol]

8311. (No10) (HMR_1367No10)
   2.02758e-07 prot_O15217 [extracellular] + pmet_HMR_1367 [cytosol] → S-(PGJ2)-glutathione [cytosol]

8312. (No11) (HMR_1367No11)
   0.000198413 prot_P42330 [extracellular] + pmet_HMR_1367 [cytosol] → S-(PGJ2)-glutathione [cytosol]

8313. (No12) (HMR_1367No12)
   2.02758e-07 prot_Q9Y2Q3 [extracellular] + pmet_HMR_1367 [cytosol] → S-(PGJ2)-glutathione [cytosol]

8314. (No13) (HMR_1367No13)
   2.02758e-07 prot_P28161 [extracellular] + pmet_HMR_1367 [cytosol] → S-(PGJ2)-glutathione [cytosol]

8315. (No14) (HMR_1367No14)
   2.02758e-07 prot_P08263 [extracellular] + pmet_HMR_1367 [cytosol] → S-(PGJ2)-glutathione [cytosol]

8316. (No15) (HMR_1367No15)
   2.02758e-07 prot_P09210 [extracellular] + pmet_HMR_1367 [cytosol] → S-(PGJ2)-glutathione [cytosol]

8317. (No1) (HMR_1370No1)
   2.02758e-07 prot_P10620 [extracellular] + pmet_HMR_1370 [cytosol] → S-(PGA2)-glutathione [cytosol]

8318. (No2) (HMR_1370No2)
   2.02758e-07 prot_Q9H4Y5 [extracellular] + pmet_HMR_1370 [cytosol] → S-(PGA2)-glutathione [cytosol]

8319. (No3) (HMR_1370No3)
   2.02758e-07 prot_Q99735 [extracellular] + pmet_HMR_1370 [cytosol] → S-(PGA2)-glutathione [cytosol]

8320. (No4) (HMR_1370No4)
   2.02758e-07 prot_O43708 [extracellular] + pmet_HMR_1370 [cytosol] → S-(PGA2)-glutathione [cytosol]

8321. (No5) (HMR_1370No5)
   2.02758e-07 prot_P09488 [extracellular] + pmet_HMR_1370 [cytosol] → S-(PGA2)-glutathione [cytosol]

8322. (No6) (HMR_1370No6)
   2.02758e-07 prot_P21266 [extracellular] + pmet_HMR_1370 [cytosol] → S-(PGA2)-glutathione [cytosol]

8323. (No7) (HMR_1370No7)
   2.02758e-07 prot_O14880 [extracellular] + pmet_HMR_1370 [cytosol] → S-(PGA2)-glutathione [cytosol]

8324. (No8) (HMR_1370No8)
   2.02758e-07 prot_P78417 [extracellular] + pmet_HMR_1370 [cytosol] → S-(PGA2)-glutathione [cytosol]

8325. (No9) (HMR_1370No9)
   2.02758e-07 prot_Q03013 [extracellular] + pmet_HMR_1370 [cytosol] → S-(PGA2)-glutathione [cytosol]

8326. (No10) (HMR_1370No10)
   2.02758e-07 prot_O15217 [extracellular] + pmet_HMR_1370 [cytosol] → S-(PGA2)-glutathione [cytosol]

8327. (No11) (HMR_1370No11)
   2.02758e-07 prot_Q9Y2Q3 [extracellular] + pmet_HMR_1370 [cytosol] → S-(PGA2)-glutathione [cytosol]

8328. (No12) (HMR_1370No12)
   2.02758e-07 prot_P28161 [extracellular] + pmet_HMR_1370 [cytosol] → S-(PGA2)-glutathione [cytosol]

8329. (No13) (HMR_1370No13)
   2.02758e-07 prot_P08263 [extracellular] + pmet_HMR_1370 [cytosol] → S-(PGA2)-glutathione [cytosol]

8330. (No14) (HMR_1370No14)
   2.02758e-07 prot_P09210 [extracellular] + pmet_HMR_1370 [cytosol] → S-(PGA2)-glutathione [cytosol]

8331. (No1) (HMR_1379No1)
   2.02758e-07 prot_P10620 [extracellular] + pmet_HMR_1379 [cytosol] → S-(9-deoxy-delta9,12-PGD2)-glutathione [cytosol]

8332. (No1) (HMR_1382No1)
   H+ [cytosol] + NADPH [cytosol] + S-(9-deoxy-delta9,12-PGD2)-glutathione [cytosol] + 0.0036075 prot_P42330 [extracellular] → NADP+ [cytosol] + S-(11-OH-9-deoxy-delta9,12-PGD2)-glutathione [cytosol]
   Genes: AKR1C3

8333. (reversible) (No1) (HMR_1382_REVNo1)
   NADP+ [cytosol] + S-(11-OH-9-deoxy-delta9,12-PGD2)-glutathione [cytosol] + 1.10668e-06 prot_P42330 [extracellular] → H+ [cytosol] + NADPH [cytosol] + S-(9-deoxy-delta9,12-PGD2)-glutathione [cytosol]
   Genes: AKR1C3

8334. (No2) (HMR_1379No2)
   2.02758e-07 prot_Q9H4Y5 [extracellular] + pmet_HMR_1379 [cytosol] → S-(9-deoxy-delta9,12-PGD2)-glutathione [cytosol]

8335. (No3) (HMR_1379No3)
   2.02758e-07 prot_Q99735 [extracellular] + pmet_HMR_1379 [cytosol] → S-(9-deoxy-delta9,12-PGD2)-glutathione [cytosol]

8336. (No4) (HMR_1379No4)
   2.02758e-07 prot_O43708 [extracellular] + pmet_HMR_1379 [cytosol] → S-(9-deoxy-delta9,12-PGD2)-glutathione [cytosol]

8337. (No5) (HMR_1379No5)
   2.02758e-07 prot_P09488 [extracellular] + pmet_HMR_1379 [cytosol] → S-(9-deoxy-delta9,12-PGD2)-glutathione [cytosol]

8338. (No6) (HMR_1379No6)
   2.02758e-07 prot_P21266 [extracellular] + pmet_HMR_1379 [cytosol] → S-(9-deoxy-delta9,12-PGD2)-glutathione [cytosol]

8339. (No7) (HMR_1379No7)
   2.02758e-07 prot_O14880 [extracellular] + pmet_HMR_1379 [cytosol] → S-(9-deoxy-delta9,12-PGD2)-glutathione [cytosol]

8340. (No8) (HMR_1379No8)
   2.02758e-07 prot_P78417 [extracellular] + pmet_HMR_1379 [cytosol] → S-(9-deoxy-delta9,12-PGD2)-glutathione [cytosol]

8341. (No9) (HMR_1379No9)
   2.02758e-07 prot_Q03013 [extracellular] + pmet_HMR_1379 [cytosol] → S-(9-deoxy-delta9,12-PGD2)-glutathione [cytosol]

8342. (No10) (HMR_1379No10)
   2.02758e-07 prot_O15217 [extracellular] + pmet_HMR_1379 [cytosol] → S-(9-deoxy-delta9,12-PGD2)-glutathione [cytosol]

8343. (No11) (HMR_1379No11)
   2.02758e-07 prot_Q9Y2Q3 [extracellular] + pmet_HMR_1379 [cytosol] → S-(9-deoxy-delta9,12-PGD2)-glutathione [cytosol]

8344. (No12) (HMR_1379No12)
   2.02758e-07 prot_P28161 [extracellular] + pmet_HMR_1379 [cytosol] → S-(9-deoxy-delta9,12-PGD2)-glutathione [cytosol]

8345. (No13) (HMR_1379No13)
   2.02758e-07 prot_P08263 [extracellular] + pmet_HMR_1379 [cytosol] → S-(9-deoxy-delta9,12-PGD2)-glutathione [cytosol]

8346. (No14) (HMR_1379No14)
   2.02758e-07 prot_P09210 [extracellular] + pmet_HMR_1379 [cytosol] → S-(9-deoxy-delta9,12-PGD2)-glutathione [cytosol]

8347. (No1) (HMR_1384No1)
   2.02758e-07 prot_P10620 [extracellular] + pmet_HMR_1384 [cytosol] → S-(9-deoxy-delta12-PGD2)-glutathione [cytosol]

8348. (No1) (HMR_1387No1)
   H+ [cytosol] + NADPH [cytosol] + S-(9-deoxy-delta12-PGD2)-glutathione [cytosol] + 0.0036075 prot_P42330 [extracellular] → NADP+ [cytosol] + S-(11-hydroxy-9-deoxy-delta12-PGD2)-glutathione [cytosol]
   Genes: AKR1C3

8349. (reversible) (No1) (HMR_1387_REVNo1)
   NADP+ [cytosol] + S-(11-hydroxy-9-deoxy-delta12-PGD2)-glutathione [cytosol] + 1.10668e-06 prot_P42330 [extracellular] → H+ [cytosol] + NADPH [cytosol] + S-(9-deoxy-delta12-PGD2)-glutathione [cytosol]
   Genes: AKR1C3

8350. (No2) (HMR_1384No2)
   2.02758e-07 prot_Q9H4Y5 [extracellular] + pmet_HMR_1384 [cytosol] → S-(9-deoxy-delta12-PGD2)-glutathione [cytosol]

8351. (No3) (HMR_1384No3)
   2.02758e-07 prot_Q99735 [extracellular] + pmet_HMR_1384 [cytosol] → S-(9-deoxy-delta12-PGD2)-glutathione [cytosol]

8352. (No4) (HMR_1384No4)
   2.02758e-07 prot_O43708 [extracellular] + pmet_HMR_1384 [cytosol] → S-(9-deoxy-delta12-PGD2)-glutathione [cytosol]

8353. (No5) (HMR_1384No5)
   2.02758e-07 prot_P09488 [extracellular] + pmet_HMR_1384 [cytosol] → S-(9-deoxy-delta12-PGD2)-glutathione [cytosol]

8354. (No6) (HMR_1384No6)
   2.02758e-07 prot_P21266 [extracellular] + pmet_HMR_1384 [cytosol] → S-(9-deoxy-delta12-PGD2)-glutathione [cytosol]

8355. (No7) (HMR_1384No7)
   2.02758e-07 prot_O14880 [extracellular] + pmet_HMR_1384 [cytosol] → S-(9-deoxy-delta12-PGD2)-glutathione [cytosol]

8356. (No8) (HMR_1384No8)
   2.02758e-07 prot_P78417 [extracellular] + pmet_HMR_1384 [cytosol] → S-(9-deoxy-delta12-PGD2)-glutathione [cytosol]

8357. (No9) (HMR_1384No9)
   2.02758e-07 prot_Q03013 [extracellular] + pmet_HMR_1384 [cytosol] → S-(9-deoxy-delta12-PGD2)-glutathione [cytosol]

8358. (No10) (HMR_1384No10)
   2.02758e-07 prot_O15217 [extracellular] + pmet_HMR_1384 [cytosol] → S-(9-deoxy-delta12-PGD2)-glutathione [cytosol]

8359. (No11) (HMR_1384No11)
   2.02758e-07 prot_Q9Y2Q3 [extracellular] + pmet_HMR_1384 [cytosol] → S-(9-deoxy-delta12-PGD2)-glutathione [cytosol]

8360. (No12) (HMR_1384No12)
   2.02758e-07 prot_P28161 [extracellular] + pmet_HMR_1384 [cytosol] → S-(9-deoxy-delta12-PGD2)-glutathione [cytosol]

8361. (No13) (HMR_1384No13)
   2.02758e-07 prot_P08263 [extracellular] + pmet_HMR_1384 [cytosol] → S-(9-deoxy-delta12-PGD2)-glutathione [cytosol]

8362. (No14) (HMR_1384No14)
   2.02758e-07 prot_P09210 [extracellular] + pmet_HMR_1384 [cytosol] → S-(9-deoxy-delta12-PGD2)-glutathione [cytosol]

8363. (No1) (HMR_1394No1)
   3.7037e-06 prot_Q15185 [extracellular] + pmet_HMR_1394 [cytosol] → prostaglandin H1 [cytosol]

8364. (No2) (HMR_1394No2)
   3.7037e-06 prot_Q9H7Z7 [extracellular] + pmet_HMR_1394 [cytosol] → prostaglandin H1 [cytosol]

8365. (No1) (HMR_1395No1)
   0.000213675 prot_O95059 [extracellular] + pmet_HMR_1395 [cytosol] → prostaglandin E1 [cytosol]

8366. (reversible) (No1) (HMR_8546_REVNo1)
   NADP+ [cytosol] + prostaglandin E1 [cytosol] + 1.14312e-06 prot_P16152 [extracellular] → (13E)-11alpha-hydroxy-9,15-dioxoprost-13-enoate [cytosol] + H+ [cytosol] + NADPH [cytosol]
   Genes: CBR1

8367. (No1) (HMR_8546No1)
   (13E)-11alpha-hydroxy-9,15-dioxoprost-13-enoate [cytosol] + H+ [cytosol] + NADPH [cytosol] + 1.55183e-06 prot_P16152 [extracellular] → NADP+ [cytosol] + prostaglandin E1 [cytosol]
   Genes: CBR1

8368. (No2) (HMR_1395No2)
   0.000213675 prot_Q96GP6 [extracellular] + pmet_HMR_1395 [cytosol] → prostaglandin E1 [cytosol]

8369. (No1) (HMR_1398No1)
   2.02758e-07 prot_P10620 [extracellular] + pmet_HMR_1398 [cytosol] → S-(PGA1)-glutathione [cytosol]

8370. (No2) (HMR_1398No2)
   2.02758e-07 prot_Q9H4Y5 [extracellular] + pmet_HMR_1398 [cytosol] → S-(PGA1)-glutathione [cytosol]

8371. (No3) (HMR_1398No3)
   2.02758e-07 prot_Q99735 [extracellular] + pmet_HMR_1398 [cytosol] → S-(PGA1)-glutathione [cytosol]

8372. (No4) (HMR_1398No4)
   2.02758e-07 prot_O43708 [extracellular] + pmet_HMR_1398 [cytosol] → S-(PGA1)-glutathione [cytosol]

8373. (No5) (HMR_1398No5)
   2.02758e-07 prot_P09488 [extracellular] + pmet_HMR_1398 [cytosol] → S-(PGA1)-glutathione [cytosol]

8374. (No6) (HMR_1398No6)
   2.02758e-07 prot_P21266 [extracellular] + pmet_HMR_1398 [cytosol] → S-(PGA1)-glutathione [cytosol]

8375. (No7) (HMR_1398No7)
   2.02758e-07 prot_O14880 [extracellular] + pmet_HMR_1398 [cytosol] → S-(PGA1)-glutathione [cytosol]

8376. (No8) (HMR_1398No8)
   2.02758e-07 prot_P78417 [extracellular] + pmet_HMR_1398 [cytosol] → S-(PGA1)-glutathione [cytosol]

8377. (No9) (HMR_1398No9)
   2.02758e-07 prot_Q03013 [extracellular] + pmet_HMR_1398 [cytosol] → S-(PGA1)-glutathione [cytosol]

8378. (No10) (HMR_1398No10)
   2.02758e-07 prot_O15217 [extracellular] + pmet_HMR_1398 [cytosol] → S-(PGA1)-glutathione [cytosol]

8379. (No11) (HMR_1398No11)
   2.02758e-07 prot_Q9Y2Q3 [extracellular] + pmet_HMR_1398 [cytosol] → S-(PGA1)-glutathione [cytosol]

8380. (No12) (HMR_1398No12)
   2.02758e-07 prot_P28161 [extracellular] + pmet_HMR_1398 [cytosol] → S-(PGA1)-glutathione [cytosol]

8381. (No13) (HMR_1398No13)
   2.02758e-07 prot_P08263 [extracellular] + pmet_HMR_1398 [cytosol] → S-(PGA1)-glutathione [cytosol]

8382. (No14) (HMR_1398No14)
   2.02758e-07 prot_P09210 [extracellular] + pmet_HMR_1398 [cytosol] → S-(PGA1)-glutathione [cytosol]

8383. (No1) (HMR_0703No1)
   pmet_HMR_0703 [peroxisome] + 1.29199e-06 prot_Q96K12 [extracellular] → CoA [peroxisome] + hexadecanol [peroxisome] + 2 NADP+ [peroxisome]

8384. (No1) (HMR_7594No1)
   acylglycerone-phosphate [peroxisome] + hexadecanol [peroxisome] + 2.89352e-08 prot_O00116 [extracellular] → alkyl-glycerone-3-phosphate [peroxisome] + palmitate [peroxisome]
   Genes: AGPS

8385. (No2) (HMR_0703No2)
   pmet_HMR_0703 [peroxisome] + 1.29199e-06 prot_Q8WVX9 [extracellular] → CoA [peroxisome] + hexadecanol [peroxisome] + 2 NADP+ [peroxisome]

8386. (No1) (HMR_7598No1)
   7.84683e-07 prot_O14494 [extracellular] + pmet_HMR_7598 [cytosol] → 1-alkyl-2-acylglycerol [cytosol] + Pi [cytosol]

8387. (No2) (HMR_7598No2)
   7.84683e-07 prot_Q92539 [extracellular] + pmet_HMR_7598 [cytosol] → 1-alkyl-2-acylglycerol [cytosol] + Pi [cytosol]

8388. (No3) (HMR_7598No3)
   7.84683e-07 prot_Q96GM1 [extracellular] + pmet_HMR_7598 [cytosol] → 1-alkyl-2-acylglycerol [cytosol] + Pi [cytosol]

8389. (No4) (HMR_7598No4)
   7.84683e-07 prot_Q9BQK8 [extracellular] + pmet_HMR_7598 [cytosol] → 1-alkyl-2-acylglycerol [cytosol] + Pi [cytosol]

8390. (No5) (HMR_7598No5)
   7.84683e-07 prot_Q14693 [extracellular] + pmet_HMR_7598 [cytosol] → 1-alkyl-2-acylglycerol [cytosol] + Pi [cytosol]

8391. (No6) (HMR_7598No6)
   7.84683e-07 prot_Q8NEB5 [extracellular] + pmet_HMR_7598 [cytosol] → 1-alkyl-2-acylglycerol [cytosol] + Pi [cytosol]

8392. (No7) (HMR_7598No7)
   7.84683e-07 prot_O14495 [extracellular] + pmet_HMR_7598 [cytosol] → 1-alkyl-2-acylglycerol [cytosol] + Pi [cytosol]

8393. (No1) (HMR_7600No1)
   0.995619 prot_Q8WUD6 [extracellular] + pmet_HMR_7600 [cytosol] → 1-radyl-2-acyl-sn-glycero-3-phosphocholine [cytosol] + CMP [cytosol]

8394. (No2) (HMR_7600No2)
   0.00469755 prot_Q9Y6K0 [extracellular] + pmet_HMR_7600 [cytosol] → 1-radyl-2-acyl-sn-glycero-3-phosphocholine [cytosol] + CMP [cytosol]

8395. (No1) (HMR_7602No1)
   0.000383894 prot_Q7L5N7 [extracellular] + pmet_HMR_7602 [cytosol] → CoA [cytosol] + O-1-alk-1-enyl-2-acyl-sn-glycero-3-phosphoethanolamine [cytosol]

8396. (No2) (HMR_7602No2)
   0.000383894 prot_Q6P1A2 [extracellular] + pmet_HMR_7602 [cytosol] → CoA [cytosol] + O-1-alk-1-enyl-2-acyl-sn-glycero-3-phosphoethanolamine [cytosol]

8397. (No3) (HMR_7602No3)
   0.000383894 prot_Q8NF37 [extracellular] + pmet_HMR_7602 [cytosol] → CoA [cytosol] + O-1-alk-1-enyl-2-acyl-sn-glycero-3-phosphoethanolamine [cytosol]

8398. (No4) (HMR_7602No4)
   0.000383894 prot_Q643R3 [extracellular] + pmet_HMR_7602 [cytosol] → CoA [cytosol] + O-1-alk-1-enyl-2-acyl-sn-glycero-3-phosphoethanolamine [cytosol]

8399. (No1) (HMR_7603No1)
   1.32749e-08 prot_Q9UP65 [extracellular] + pmet_HMR_7603 [cytosol] → 1-(1-alkenyl)-sn-glycero-3-phosphoethanolamine [cytosol] + fatty acid-LD-TG2 pool [cytosol]

8400. (No2) (HMR_7603No2)
   1.32749e-08 prot_Q9BZM1 [extracellular] + pmet_HMR_7603 [cytosol] → 1-(1-alkenyl)-sn-glycero-3-phosphoethanolamine [cytosol] + fatty acid-LD-TG2 pool [cytosol]

8401. (No3) (HMR_7603No3)
   0.000252525 prot_Q9BX93 [extracellular] + pmet_HMR_7603 [cytosol] → 1-(1-alkenyl)-sn-glycero-3-phosphoethanolamine [cytosol] + fatty acid-LD-TG2 pool [cytosol]

8402. (No4) (HMR_7603No4)
   1.32749e-08 prot_P04054 [extracellular] + pmet_HMR_7603 [cytosol] → 1-(1-alkenyl)-sn-glycero-3-phosphoethanolamine [cytosol] + fatty acid-LD-TG2 pool [cytosol]

8403. (No5) (HMR_7603No5)
   0.000252525 prot_P53816 [extracellular] + pmet_HMR_7603 [cytosol] → 1-(1-alkenyl)-sn-glycero-3-phosphoethanolamine [cytosol] + fatty acid-LD-TG2 pool [cytosol]

8404. (No6) (HMR_7603No6)
   1.32749e-08 prot_O60733 [extracellular] + pmet_HMR_7603 [cytosol] → 1-(1-alkenyl)-sn-glycero-3-phosphoethanolamine [cytosol] + fatty acid-LD-TG2 pool [cytosol]

8405. (No7) (HMR_7603No7)
   1.32749e-08 prot_P14555 [extracellular] + pmet_HMR_7603 [cytosol] → 1-(1-alkenyl)-sn-glycero-3-phosphoethanolamine [cytosol] + fatty acid-LD-TG2 pool [cytosol]

8406. (No1) (HMR_7604No1)
   0.00469755 prot_Q9Y6K0 [extracellular] + pmet_HMR_7604 [cytosol] → CMP [cytosol] + O-1-alk-1-enyl-2-acyl-sn-glycero-3-phosphoethanolamine [cytosol]

8407. (No2) (HMR_7604No2)
   0.00469755 prot_Q9C0D9 [extracellular] + pmet_HMR_7604 [cytosol] → CMP [cytosol] + O-1-alk-1-enyl-2-acyl-sn-glycero-3-phosphoethanolamine [cytosol]

8408. (No1) (HMR_7614No1)
   0.000383894 prot_Q7L5N7 [extracellular] + pmet_HMR_7614 [cytosol] → 1-radyl-2-acyl-sn-glycero-3-phosphocholine [cytosol] + CoA [cytosol]

8409. (No2) (HMR_7614No2)
   0.000383894 prot_Q6P1A2 [extracellular] + pmet_HMR_7614 [cytosol] → 1-radyl-2-acyl-sn-glycero-3-phosphocholine [cytosol] + CoA [cytosol]

8410. (No3) (HMR_7614No3)
   0.000383894 prot_Q8NF37 [extracellular] + pmet_HMR_7614 [cytosol] → 1-radyl-2-acyl-sn-glycero-3-phosphocholine [cytosol] + CoA [cytosol]

8411. (No4) (HMR_7614No4)
   0.000383894 prot_Q643R3 [extracellular] + pmet_HMR_7614 [cytosol] → 1-radyl-2-acyl-sn-glycero-3-phosphocholine [cytosol] + CoA [cytosol]

8412. (No1) (HMR_7615No1)
   1.32749e-08 prot_Q9UP65 [extracellular] + pmet_HMR_7615 [cytosol] → 1-organyl-2-lyso-sn-glycero-3-phosphocholine [cytosol] + fatty acid-LD-TG2 pool [cytosol]

8413. (No2) (HMR_7615No2)
   1.32749e-08 prot_Q9BZM1 [extracellular] + pmet_HMR_7615 [cytosol] → 1-organyl-2-lyso-sn-glycero-3-phosphocholine [cytosol] + fatty acid-LD-TG2 pool [cytosol]

8414. (No3) (HMR_7615No3)
   0.000252525 prot_Q9BX93 [extracellular] + pmet_HMR_7615 [cytosol] → 1-organyl-2-lyso-sn-glycero-3-phosphocholine [cytosol] + fatty acid-LD-TG2 pool [cytosol]

8415. (No4) (HMR_7615No4)
   1.32749e-08 prot_P04054 [extracellular] + pmet_HMR_7615 [cytosol] → 1-organyl-2-lyso-sn-glycero-3-phosphocholine [cytosol] + fatty acid-LD-TG2 pool [cytosol]

8416. (No5) (HMR_7615No5)
   0.000252525 prot_P53816 [extracellular] + pmet_HMR_7615 [cytosol] → 1-organyl-2-lyso-sn-glycero-3-phosphocholine [cytosol] + fatty acid-LD-TG2 pool [cytosol]

8417. (No6) (HMR_7615No6)
   1.32749e-08 prot_O60733 [extracellular] + pmet_HMR_7615 [cytosol] → 1-organyl-2-lyso-sn-glycero-3-phosphocholine [cytosol] + fatty acid-LD-TG2 pool [cytosol]

8418. (No7) (HMR_7615No7)
   1.32749e-08 prot_P14555 [extracellular] + pmet_HMR_7615 [cytosol] → 1-organyl-2-lyso-sn-glycero-3-phosphocholine [cytosol] + fatty acid-LD-TG2 pool [cytosol]

8419. (No1) (HMR_0025No1)
   pmet_HMR_0025 [nucleus] + 5.96474e-06 prot_Q96RU7 [extracellular] → activation-ppara [cytosol]

8420. (No2) (HMR_0025No2)
   0.0103811 prot_Q06520 [extracellular] + pmet_HMR_0025 [nucleus] → activation-ppara [cytosol]

8421. (No3) (HMR_0025No3)
   0.000182749 prot_Q01581 [extracellular] + pmet_HMR_0025 [nucleus] → activation-ppara [cytosol]

8422. (No4) (HMR_0025No4)
   4.62963e-05 prot_Q6PCB7 [extracellular] + pmet_HMR_0025 [nucleus] → activation-ppara [cytosol]

8423. (No5) (HMR_0025No5)
   pmet_HMR_0025 [nucleus] + 5.96474e-06 prot_P48060 [extracellular] → activation-ppara [cytosol]

8424. (No6) (HMR_0025No6)
   pmet_HMR_0025 [nucleus] + 5.96474e-06 prot_Q9NZL6 [extracellular] → activation-ppara [cytosol]

8425. (No7) (HMR_0025No7)
   pmet_HMR_0025 [nucleus] + 5.96474e-06 prot_O75509 [extracellular] → activation-ppara [cytosol]

8426. (No8) (HMR_0025No8)
   pmet_HMR_0025 [nucleus] + 5.96474e-06 prot_Q8IVF5 [extracellular] → activation-ppara [cytosol]

8427. (No9) (HMR_0025No9)
   pmet_HMR_0025 [nucleus] + 5.96474e-06 prot_Q99541 [extracellular] → activation-ppara [cytosol]

8428. (No10) (HMR_0025No10)
   pmet_HMR_0025 [nucleus] + 5.96474e-06 prot_Q99743 [extracellular] → activation-ppara [cytosol]

8429. (No11) (HMR_0025No11)
   5.96474e-06 prot_Q16881 [extracellular] + pmet_HMR_0025 [nucleus] → activation-ppara [cytosol]

8430. (No1) (HMR_0030No1)
   pmet_HMR_0030 [cytosol] + 3.24507e-05 prot_P21439 [extracellular] → activation-ppara [nucleus]

8431. (No2) (HMR_0030No2)
   pmet_HMR_0030 [cytosol] + 6.61376e-11 prot_P25445 [extracellular] → activation-ppara [nucleus]

8432. (No3) (HMR_0030No3)
   pmet_HMR_0030 [cytosol] + 6.61376e-11 prot_P36956 [extracellular] → activation-ppara [nucleus]

8433. (No4) (HMR_0030No4)
   0.000793651 prot_O00767 [extracellular] + pmet_HMR_0030 [cytosol] → activation-ppara [nucleus]

8434. (No5) (HMR_0030No5)
   pmet_HMR_0030 [cytosol] + 6.61376e-11 prot_P55058 [extracellular] → activation-ppara [nucleus]

8435. (No6) (HMR_0030No6)
   0.0103811 prot_Q06520 [extracellular] + pmet_HMR_0030 [cytosol] → activation-ppara [nucleus]

8436. (No7) (HMR_0030No7)
   pmet_HMR_0030 [cytosol] + 6.61376e-11 prot_P83916 [extracellular] → activation-ppara [nucleus]

8437. (No8) (HMR_0030No8)
   0.00574384 prot_P50416 [extracellular] + pmet_HMR_0030 [cytosol] → activation-ppara [nucleus]

8438. (No9) (HMR_0030No9)
   pmet_HMR_0030 [cytosol] + 6.61376e-11 prot_Q6Q788 [extracellular] → activation-ppara [nucleus]

8439. (No10) (HMR_0030No10)
   1.52877e-07 prot_Q08426 [extracellular] + pmet_HMR_0030 [cytosol] → activation-ppara [nucleus]

8440. (No11) (HMR_0030No11)
   1.44676e-05 prot_P11310 [extracellular] + pmet_HMR_0030 [cytosol] → activation-ppara [nucleus]

8441. (No12) (HMR_0030No12)
   pmet_HMR_0030 [cytosol] + 6.61376e-11 prot_P02647 [extracellular] → activation-ppara [nucleus]

8442. (No13) (HMR_0030No13)
   4.62963e-05 prot_Q6PCB7 [extracellular] + pmet_HMR_0030 [cytosol] → activation-ppara [nucleus]

8443. (No14) (HMR_0030No14)
   0.00734085 prot_O95864 [extracellular] + pmet_HMR_0030 [cytosol] → activation-ppara [nucleus]

8444. (No15) (HMR_0030No15)
   pmet_HMR_0030 [cytosol] + 6.61376e-11 prot_P16671 [extracellular] → activation-ppara [nucleus]

8445. (No16) (HMR_0030No16)
   pmet_HMR_0030 [cytosol] + 6.61376e-11 prot_P55157 [extracellular] → activation-ppara [nucleus]

8446. (No17) (HMR_0030No17)
   6.61376e-11 prot_Q99541 [extracellular] + pmet_HMR_0030 [cytosol] → activation-ppara [nucleus]

8447. (No18) (HMR_0030No18)
   0.000793651 prot_O60427 [extracellular] + pmet_HMR_0030 [cytosol] → activation-ppara [nucleus]

8448. (No19) (HMR_0030No19)
   0.000231481 prot_P33121 [extracellular] + pmet_HMR_0030 [cytosol] → activation-ppara [nucleus]

8449. (No20) (HMR_0030No20)
   0.00574384 prot_P23786 [extracellular] + pmet_HMR_0030 [cytosol] → activation-ppara [nucleus]

8450. (No21) (HMR_0030No21)
   pmet_HMR_0030 [cytosol] + 6.61376e-11 prot_P02652 [extracellular] → activation-ppara [nucleus]

8451. (No22) (HMR_0030No22)
   12.8601 prot_Q15067 [extracellular] + pmet_HMR_0030 [cytosol] → activation-ppara [nucleus]

8452. (No23) (HMR_0030No23)
   pmet_HMR_0030 [cytosol] + 6.61376e-11 prot_P07148 [extracellular] → activation-ppara [nucleus]

8453. (No24) (HMR_0030No24)
   pmet_HMR_0030 [cytosol] + 6.61376e-11 prot_O95477 [extracellular] → activation-ppara [nucleus]

8454. (No25) (HMR_0030No25)
   pmet_HMR_0030 [cytosol] + 6.61376e-11 prot_O75192 [extracellular] → activation-ppara [nucleus]

8455. (No26) (HMR_0030No26)
   4.62963e-05 prot_Q6P1M0 [extracellular] + pmet_HMR_0030 [cytosol] → activation-ppara [nucleus]

8456. (No27) (HMR_0030No27)
   1.15741e-06 prot_P21695 [extracellular] + pmet_HMR_0030 [cytosol] → activation-ppara [nucleus]